De Novo Triacylglycerol Biosynthesis TG(20:3(8Z,11Z,14Z)/20:3(8Z,11Z,14Z)/20:5(5Z,8Z,11Z,14Z,17Z)) (SMP0091973, PW092994)

Organism: Rattus norvegicus
Category: Metabolic

Reactions:
1. NADH + Dihydroxyacetone phosphate + Hydrogen Ion => NAD + Glycerol 3-phosphate; catalyst: Glycerol-3-phosphate dehydrogenase [NAD(+)], cytoplasmic (Gpd1l)
2. Dihomo-gamma-Linolenoyl-CoA + Glycerol 3-phosphate => Coenzyme A + LPA(20:3(8Z,11Z,14Z)/0:0); catalyst: Glycerol-3-phosphate acyltransferase 2, mitochondrial (Gpat2)
3. Transport: LPA(20:3(8Z,11Z,14Z)/0:0) [Mitochondrial Outer Membrane] => LPA(20:3(8Z,11Z,14Z)/0:0) [Endoplasmic Reticulum Membrane]
4. Dihomo-gamma-Linolenoyl-CoA + LPA(20:3(8Z,11Z,14Z)/0:0) => Coenzyme A + PA(20:3(8Z,11Z,14Z)/20:3(8Z,11Z,14Z)); catalyst: 1-acylglycerol-3-phosphate O-acyltransferase 1
5. Water + PA(20:3(8Z,11Z,14Z)/20:3(8Z,11Z,14Z)) => DG(20:3(8Z,11Z,14Z)/20:3(8Z,11Z,14Z)/0:0) + Phosphate; catalyst: Lipin 2
6. Eicosapentaenoyl-CoA + DG(20:3(8Z,11Z,14Z)/20:3(8Z,11Z,14Z)/0:0) => Coenzyme A + TG(20:3(8Z,11Z,14Z)/20:3(8Z,11Z,14Z)/20:5(5Z,8Z,11Z,14Z,17Z)); catalyst: Diacylglycerol O-acyltransferase (Dgat1)

Linked pathways:
Glycolysis via Dihydroxyacetone phosphate

Proteins:
Glycerol-3-phosphate dehydrogenase [NAD(+)] (Gpd1l, D3ZAP9); Glycerol-3-phosphate acyltransferase 2, mitochondrial (Gpat2, D3ZI76); 1-acylglycerol-3-phosphate O-acyltransferase 1; Lipin 2; Diacylglycerol O-acyltransferase 1 (Dgat1, Q9ERM3)

Metabolites:
Coenzyme A; DG(20:3(8Z,11Z,14Z)/20:3(8Z,11Z,14Z)/0:0); Dihomo-gamma-Linolenoyl-CoA; Dihydroxyacetone phosphate; Eicosapentaenoyl-CoA; Glycerol 3-phosphate; Hydrogen Ion; LPA(20:3(8Z,11Z,14Z)/0:0); NAD; NADH; PA(20:3(8Z,11Z,14Z)/20:3(8Z,11Z,14Z)); Phosphate; TG(20:3(8Z,11Z,14Z)/20:3(8Z,11Z,14Z)/20:5(5Z,8Z,11Z,14Z,17Z)); Water

Description:
A triglyceride (TG, triacylglycerol, TAG, or triacylglyceride) is an ester derived from glycerol and three fatty acids. Triglycerides are the main constituents of body fat in humans and other animals, as well as vegetable fat. They are also present in the blood to enable the bidirectional transference of adipose fat and blood glucose from the liver, and are a major component of human skin oils (Wikipedia). De novo biosynthesis of triglycerides is also known as the phosphatidic acid pathway, and it is mainly associated with the liver and adipose tissue. All membrane-localized enzymes are coloured dark green in the image. First, dihydroxyacetone phosphate (or glycerone phosphate) from glycolysis is used by the cytosolic enzyme glycerol-3-phosphate dehydrogenase [NAD(+)] to synthesize sn-glycerol 3-phosphate. Second, the mitochondrial outer membrane enzyme glycerol-3-phosphate acyltransferase esterifies an acyl-group to the sn-1 position of sn-glycerol 3-phosphate to form 1-acyl-sn-glycerol 3-phosphate (lysophosphatidic acid or LPA). The next three steps are localized to the endoplasmic reticulum membrane. The enzyme 1-acyl-sn-glycerol-3-phosphate acyltransferase converts LPA into phosphatidic acid (1,2-diacyl-sn-glycerol 3-phosphate) by esterifying an acyl-group to the sn-2 position of the glycerol backbone. Next, magnesium-dependent phosphatidate phosphatase catalyzes the conversion of phosphatidic acid into diacylglycerol. Last, the enzyme diacylglycerol O-acyltransferase synthesizes triacylglycerol from diacylglycerol and a fatty acyl-CoA.